# Biosynthesis of nucleotide sugars - Streptococcus pseudopneumoniae
KEGG pathway std01250
Organism: Streptococcus pseudopneumoniae (Prokaryotes > Bacteria > Bacilli > Streptococcus)
The steps and any description are KEGG's general ones. This genome's genes are matched to them by orthology.
Class: Pathway map

[UDP-MurNAc biosynthesis, Fru-6P => UDP-MurNAc (module M00995, complete in this genome)]
1. D-Fructose 6-phosphate => D-Glucosamine 6-phosphate. L-Glutamine + D-Fructose 6-phosphate <=> L-Glutamate + D-Glucosamine 6-phosphate (R00768, EC 2.6.1.16). Catalysed by glutamine---fructose-6-phosphate transaminase (isomerizing): SPPN_02020.
2. D-Glucosamine 6-phosphate => alpha-D-Glucosamine 1-phosphate. alpha-D-Glucosamine 1-phosphate <=> D-Glucosamine 6-phosphate (R02060, EC 5.4.2.10). Catalysed by phosphoglucosamine mutase: glmM (SPPN_07650).
3. alpha-D-Glucosamine 1-phosphate => N-Acetyl-alpha-D-glucosamine 1-phosphate. Acetyl-CoA + alpha-D-Glucosamine 1-phosphate <=> CoA + N-Acetyl-alpha-D-glucosamine 1-phosphate (R05332, EC 2.3.1.157). Catalysed by bifunctional UDP-N-acetylglucosamine pyrophosphorylase / glucosamine-1-phosphate N-acetyltransferase: glmU (SPPN_04980).
4. N-Acetyl-alpha-D-glucosamine 1-phosphate => UDP-N-acetyl-alpha-D-glucosamine. UTP + N-Acetyl-alpha-D-glucosamine 1-phosphate <=> Diphosphate + UDP-N-acetyl-alpha-D-glucosamine (R00416, EC 2.7.7.23). Catalysed by bifunctional UDP-N-acetylglucosamine pyrophosphorylase / glucosamine-1-phosphate N-acetyltransferase: glmU.
5. UDP-N-acetyl-alpha-D-glucosamine => UDP-N-acetyl-3-(1-carboxyvinyl)-D-glucosamine. Phosphoenolpyruvate + UDP-N-acetyl-alpha-D-glucosamine <=> UDP-N-acetyl-3-(1-carboxyvinyl)-D-glucosamine + Orthophosphate (R00660, EC 2.5.1.7). Catalysed by UDP-N-acetylglucosamine 1-carboxyvinyltransferase: SPPN_05230, SPPN_10090.
6. UDP-N-acetyl-3-(1-carboxyvinyl)-D-glucosamine => UDP-N-acetylmuramate. UDP-N-acetylmuramate + NAD+ <=> UDP-N-acetyl-3-(1-carboxyvinyl)-D-glucosamine + NADH + H+ (R03191, EC 1.3.1.98). Catalysed by UDP-N-acetylmuramate dehydrogenase: murB (SPPN_06895). Alternatively: UDP-N-acetylmuramate + NADP+ <=> UDP-N-acetyl-3-(1-carboxyvinyl)-D-glucosamine + NADPH + H+ (R03192, EC 1.3.1.98). Catalysed by UDP-N-acetylmuramate dehydrogenase: murB.

[UDP-Glc biosynthesis, Glc => UDP-Glc (module M00549, complete in this genome)]
1. alpha-D-Glucose => alpha-D-Glucose 6-phosphate. ATP + alpha-D-Glucose <=> ADP + alpha-D-Glucose 6-phosphate (R01786, EC 2.7.1.2). Catalysed by glucokinase: SPPN_03490.
2. alpha-D-Glucose 6-phosphate => D-Glucose 1-phosphate. D-Glucose 1-phosphate <=> alpha-D-Glucose 6-phosphate (R00959, EC 5.4.2.2). Catalysed by phosphoglucomutase: SPPN_07340.
3. D-Glucose 1-phosphate => UDP-glucose. UTP + D-Glucose 1-phosphate <=> Diphosphate + UDP-glucose (R00289, EC 2.7.7.9). Catalysed by UTP--glucose-1-phosphate uridylyltransferase: SPPN_10615.

[UDP-Gal biosynthesis, Gal => UDP-Gal (module M00554, complete in this genome)]
1. alpha-D-Galactose => alpha-D-Galactose 1-phosphate. ATP + alpha-D-Galactose <=> ADP + alpha-D-Galactose 1-phosphate (R01092, EC 2.7.1.6). Catalysed by galactokinase: SPPN_09515.
2. alpha-D-Galactose 1-phosphate => UDP-alpha-D-galactose. UDP-glucose + alpha-D-Galactose 1-phosphate <=> D-Glucose 1-phosphate + UDP-alpha-D-galactose (R00955, EC 2.7.7.12). Catalysed by UDPglucose--hexose-1-phosphate uridylyltransferase: SPPN_08615, SPPN_09510.

[UDP-D-FucNAc4N biosynthesis, UDP-GlcNAc => UDP-D-FucNAc4N (module M01037, complete in this genome)]
1. UDP-N-acetyl-alpha-D-glucosamine => UDP-2-acetamido-4-dehydro-2,6-dideoxyglucose. UDP-N-acetyl-alpha-D-glucosamine <=> UDP-2-acetamido-4-dehydro-2,6-dideoxyglucose + H2O (R10266, EC 4.2.1.135). Catalysed by UDP-N-acetylglucosamine 4,6-dehydratase: SPPN_01040.
2. UDP-2-acetamido-4-dehydro-2,6-dideoxyglucose => UDP-2-acetamido-4-amino-2,4,6-trideoxy-D-galactose. UDP-2-acetamido-4-dehydro-2,6-dideoxyglucose + L-Glutamate <=> UDP-2-acetamido-4-amino-2,4,6-trideoxy-D-galactose + 2-Oxoglutarate (R13442, EC 2.6.1.-). Catalysed by UDP-4-amino-4,6-dideoxy-N-acetyl-beta-L-altrosamine / UDP-2-acetamido-4-dehydro-2,6-dideoxyglucose transaminase: SPPN_08645.

[UDP-Galf biosynthesis, UDP-Glc => UDP-Galf (module M01004, complete in this genome)]
1. UDP-glucose <=> UDP-alpha-D-galactose (R00291, EC 5.1.3.2). Catalysed by UDP-glucose 4-epimerase: SPPN_07885, SPPN_08610.
2. UDP-alpha-D-galactose <=> UDP-alpha-D-galactofuranose (R00505, EC 5.4.99.9). Catalysed by UDP-galactopyranose mutase: SPPN_02380.

[Further reactions]
  D-Fructose 6-phosphate <=> D-Mannose 6-phosphate. D-Mannose 6-phosphate <=> D-Fructose 6-phosphate (R00772, EC 5.3.1.8). Catalysed by mannose-6-phosphate isomerase: SPPN_03750.
  D-Glucose 1-phosphate => ADP-glucose. ATP + D-Glucose 1-phosphate <=> Diphosphate + ADP-glucose (R00948, EC 2.7.7.27). Catalysed by glucose-1-phosphate adenylyltransferase: glgC (SPPN_05565), SPPN_05570.
  alpha-D-Glucose 6-phosphate <=> D-Fructose 6-phosphate (R13199, EC 5.3.1.9). Catalysed by glucose-6-phosphate isomerase: pgi (SPPN_10515).
  UDP-L-arabinose <=> UDP-L-arabinofuranose (R09009, EC 5.4.99.9). Catalysed by UDP-galactopyranose mutase: SPPN_02380.
  D-Fructose => D-Fructose 6-phosphate. ATP + D-Fructose <=> ADP + D-Fructose 6-phosphate (R00760, EC 2.7.1.4). Catalysed by fructokinase: SPPN_09190.

[Modules complete in this genome]
  UDP-Glc biosynthesis, Glc => UDP-Glc (M00549)
  UDP-Gal biosynthesis, Gal => UDP-Gal (M00554)
  UDP-GlcNAc biosynthesis, prokaryotes, Fru-6P => UDP-GlcNAc (M00909)
  UDP-MurNAc biosynthesis, Fru-6P => UDP-MurNAc (M00995)
  UDP-D-FucNAc4N biosynthesis, UDP-GlcNAc => UDP-D-FucNAc4N (M01037)
  UDP-Galf biosynthesis, UDP-Glc => UDP-Galf (M01004)
